AGORA 1.03 Staphylococcus xylosus NJ: Galactose metabolism
Organism: Staphylococcus xylosus NJ
9 reactions and 9 genes.

- 2-Dehydro-3-deoxy-D-galactonate 6-phosphate <=> Glyceraldehyde 3-phosphate + pyruvate in the cytosol. 2-dehydro-3-deoxy-6-phosphogalactonate aldolase (EC 4.1.2.21, 4.1.2.55), encoded by g.31520.CDS.118.
- 6-Phospho-D-galactose <=> D-Tagatose 6-phosphate in the cytosol. galactose-6-phosphate isomerase, encoded by g.31520.CDS.2083.
- Galactitol 1-phosphate + NAD+ <=> H+ + NADH + D-Tagatose 6-phosphate in the cytosol. Galactitol-1-phosphate dehydrogenase (EC 1.1.1.251, 1.1.1.), encoded by ((g.31520.CDS.2384 or g.31520.CDS.2717)) or ((g.31520.CDS.2384 or g.31520.CDS.2717)).
- H2O + Lactose => D-Galactose + D-glucose in the cytosol. b-galactosidase (EC 3.2.1.108, 3.2.1.23), encoded by ((g.31520.CDS.2609)) or ((g.31520.CDS.2609)).
- ATP + D-Galactose => ADP + (2R,3R,4S,5R,6R)-3,4,5-trihydroxy-6-(hydroxymethyl)oxan-2-yl phosphate + H+ in the cytosol. Galactokinase, encoded by g.31520.CDS.169.
- (2R,3R,4S,5R,6R)-3,4,5-trihydroxy-6-(hydroxymethyl)oxan-2-yl phosphate + H+ + UTP <=> Diphosphate + UDP-D-galactose(2-) in the cytosol. Galactose-1-Phosphate Uridylyltransferase (EC 2.7.7.10, 2.7.7.64), encoded by g.31520.CDS.898.
- UDPglucose <=> UDP-D-galactose(2-) in the cytosol. UDPglucose 4-Epimerase (EC 5.1.3.2), encoded by g.31520.CDS.809.
- (2R,3R,4S,5R,6R)-3,4,5-trihydroxy-6-(hydroxymethyl)oxan-2-yl phosphate + UDPglucose <=> D-Glucose 1-phosphate + UDP-D-galactose(2-) in the cytosol. UDPglucose-Hexose-1-Phosphate Uridylyltransferase (EC 2.7.7.12), no gene assigned.
- D-Glucose 1-phosphate + H+ + UTP <=> Diphosphate + UDPglucose in the cytosol. UTP-Glucose-1-Phosphate Uridylyltransferase, encoded by g.31520.CDS.479.